Streptomycin biosynthesis in Pseudomonas fluorescens (strain SBW25)
Subsystem of Path2Models BMID000000140434, a genome-scale metabolic model of Pseudomonas fluorescens (strain SBW25). It holds 9 reactions and 16 genes.
The model assigns no subsystems; reactions are grouped by the KEGG pathway of their KEGG reaction, so a group may be only a fragment of its pathway. Arrows are two-way because the pipeline did not curate directions.

- H(+) + beta-D-glucose 6-phosphate(2-) + ADP <=> ATP + D-glucopyranose in the intracellular. ATP:D-glucose 6-phosphotransferase (EC 2.7.1.1, 2.7.1.2), encoded by PFLU4963. KEGG R00299.
- H(+) + dTDP-4-dehydro-6-deoxy-L-mannose(2-) + NADPH <=> NADP(+) + dTDP-6-deoxy-beta-L-mannose in the intracellular. dTDP-6-deoxy-L-talose:NADP+ 4-oxidoreductase (EC 1.1.1.133, 1.1.1.134), encoded by PFLU0288 or PFLU5484 or MetaCyc_GBYM_494_MONOMER. KEGG R02776, R02777.
- dTDP-4-dehydro-6-deoxy-L-mannose(2-) <=> dTDP-4-dehydro-6-deoxy-alpha-D-glucose in the intracellular. dTDP-4-dehydro-6-deoxy-D-glucose 3,5-epimerase (EC 5.1.3.13), encoded by PFLU0289 or MetaCyc_GBYM_6038_MONOMER. KEGG R06514.
- H2O + dTDP-4-dehydro-6-deoxy-alpha-D-glucose <=> dTDP-alpha-D-glucose in the intracellular. dTDPglucose 4,6-hydro-lyase (EC 4.2.1.46), encoded by PFLU0291 or MetaCyc_GBYM_6037_MONOMER. KEGG R06513.
- H(+) + diphosphate(3-) + dTDP-alpha-D-glucose <=> H(+) + dTTP(3-) + alpha-D-glucose 1-phosphate(2-) in the intracellular. dTTP:alpha-D-glucose-1-phosphate thymidylyltransferase (EC 2.7.7.24, 2.7.7.33), encoded by PFLU0290 or MetaCyc_GBYM_6036_MONOMER. KEGG R02328.
- beta-D-glucose 6-phosphate(2-) <=> alpha-D-glucose 1-phosphate(2-) in the intracellular. alpha-D-Glucose 1-phosphate 1,6-phosphomutase (EC 5.4.2.2, 5.4.2.5), encoded by PFLU3157 or PFLU5986. KEGG R08639.
- H(+) + NADH(2-) + 2,4,6/3,5-pentahydroxycyclohexanone <=> myo-inositol + NAD(+) in the intracellular. myo-Inositol:NAD+ 2-oxidoreductase (EC 1.1.1.18), encoded by PFLU2385 or PFLU2580. KEGG R01183.
- H2O + 1D-myo-inositol 3-phosphate(2-) <=> myo-inositol + phosphate in the intracellular. 1D-myo-Inositol 3-phosphate phosphohydrolase (EC 3.1.3.25), encoded by PFLU5072 or MetaCyc_GBYM_4620_MONOMER. KEGG R01187.
- beta-D-glucose 6-phosphate(2-) <=> 1D-myo-inositol 3-phosphate(2-) in the intracellular. 1D-myo-inositol-3-phosphate lyase (isomerizing) (EC 5.5.1.4), no gene assigned. KEGG R07324.

Genes: PFLU4963, PFLU5072, MetaCyc_GBYM_4620_MONOMER, PFLU0288, PFLU5484, MetaCyc_GBYM_494_MONOMER, PFLU0289, MetaCyc_GBYM_6038_MONOMER, PFLU0291, MetaCyc_GBYM_6037_MONOMER, PFLU0290, MetaCyc_GBYM_6036_MONOMER, PFLU3157, PFLU5986, PFLU2385, PFLU2580